L-homocysteine biosynthesis in an organism or community that the file does not name
Subsystem of Coproplasma_avistercoris_corn_gapFilled_adapted (ParkinsonLab/Chicken_microbiome), a genome-scale metabolic model of an organism or community that the file does not name. It holds 3 reactions and 2 genes.

1. O-acetyl-L-homoserine:methanethiol 3-amino-3-carboxypropyltransferase (rxn00453_c0), EC 2.5.1.49
   MTTL + O-Acetyl-L-homoserine => H+ + L-Methionine + Acetate  (cytosol)
   Genes: k141_389_6343_5198

2. O-acetyl-L-homoserine:hydrogen sulfide S-(3-amino-3-carboxypropyl)transferase (rxn00952_c0), EC 2.5.1.49
   O-Acetyl-L-homoserine + H2S => Acetate + Homocysteine  (cytosol)
   Genes: k141_389_6343_5198

3. O3-acetyl-L-serine:thiosulfate 2-amino-2-carboxyethyltransferase (reducing, L-cysteine-forming) (rxn05733_c0), EC 2.5.1.49
   O-Acetyl-L-serine + H2S2O3 + trdrd => H+ + Acetate + L-Cysteine + Sulfite + trdox  (cytosol)
   Genes: k141_389_6343_5198 or k141_389_5128_4214

Genes: k141_389_6343_5198, k141_389_5128_4214